AGORA2 Streptococcus gallolyticus subsp gallolyticus ATCC 43143: Peptide metabolism
Organism: Streptococcus gallolyticus subsp gallolyticus ATCC 43143
18 reactions and 2 genes.

1. Hydrolysis of L-alanyl-L-aspartate, EC 3.4.11.23
   L-alanyl-L-aspartate + H2O <=> L-alanine + L-aspartate  (cytosol)
   Genes: g.3836.peg.2187 or g.3836.peg.516

2. Hydrolysis of L-alanyl-L-glutamine, EC 3.4.11.23
   L-alanyl-L-glutamine + H2O <=> L-alanine + L-glutamine  (cytosol)
   Genes: g.3836.peg.2187 or g.3836.peg.516

3. Hydrolysis of L-alanyl-L-glutamate, EC 3.4.11.23
   L-alanyl-L-glutamate + H2O <=> L-alanine + L-glutamate  (cytosol)
   Genes: g.3836.peg.2187 or g.3836.peg.516

4. Hydrolysis of L-alanylglycine, EC 3.4.11.23
   L-alanylglycine + H2O <=> L-alanine + Glycine  (cytosol)
   Genes: g.3836.peg.2187 or g.3836.peg.516

5. Hydrolysis of L-alanyl-L-histidine, EC 3.4.11.23
   L-alanyl-L-histidine + H2O <=> L-alanine + L-histidine  (cytosol)
   Genes: g.3836.peg.2187 or g.3836.peg.516

6. Hydrolysis of L-alanyl-L-leucine, EC 3.4.11.23
   L-alanyl-L-leucine + H2O <=> L-alanine + L-leucine  (cytosol)
   Genes: g.3836.peg.2187 or g.3836.peg.516

7. Hydrolysis of L-alanyl-L-threonine, EC 3.4.11.23
   L-alanyl-L-threonine + H2O <=> L-alanine + L-threonine  (cytosol)
   Genes: g.3836.peg.2187 or g.3836.peg.516

8. Hydrolysis of L-methionyl-L-alanine, EC 3.4.11.23
   H2O + L-methionyl-L-alanine <=> L-alanine + L-methionine  (cytosol)
   Genes: g.3836.peg.2187 or g.3836.peg.516

9. Hydrolysis of Glycyl-L-methionine, EC 3.4.11.23
   Glycyl-L-methionine + H2O <=> Glycine + L-methionine  (cytosol)
   Genes: g.3836.peg.2187 or g.3836.peg.516

10. Hydrolysis of Glycyl-L-asparagine, EC 3.4.11.23
   Glycyl-L-asparagine + H2O <=> L-asparagine + Glycine  (cytosol)
   Genes: g.3836.peg.2187 or g.3836.peg.516

11. Hydrolysis of Glycyl-L-aspartate, EC 3.4.11.23
   Glycyl-L-aspartate + H2O <=> L-aspartate + Glycine  (cytosol)
   Genes: g.3836.peg.2187 or g.3836.peg.516

12. Hydrolysis of Glycyl-L-glutamine, EC 3.4.11.23
   Glycyl-L-glutamine + H2O <=> L-glutamine + Glycine  (cytosol)
   Genes: g.3836.peg.2187 or g.3836.peg.516

13. Hydrolysis of Glycyl-L-glutamate, EC 3.4.11.23
   Glycyl-L-glutamate + H2O <=> L-glutamate + Glycine  (cytosol)
   Genes: g.3836.peg.2187 or g.3836.peg.516

14. Hydrolysis of Glycylleucine, EC 3.4.11.2
   Glycylleucine + H2O <=> Glycine + L-leucine  (cytosol)
   Genes: g.3836.peg.2187 or g.3836.peg.516

15. Hydrolysis of Glycylphenylalanine, EC 3.4.11.2
   Glycylphenylalanine + H2O <=> Glycine + L-phenylalanine  (cytosol)
   Genes: g.3836.peg.2187 or g.3836.peg.516

16. Hydrolysis of Prolylglycine, EC 3.4.13.18
   Glycylproline + H2O <=> Glycine + L-proline  (cytosol)
   Genes: g.3836.peg.2187 or g.3836.peg.516

17. Hydrolysis of Glycyl-L-tyrosine, EC 3.4.11.23
   Glycyl-L-tyrosine + H2O <=> Glycine + L-tyrosine  (cytosol)
   Genes: g.3836.peg.2187 or g.3836.peg.516

18. Gly-Cys aminopeptidase
   Gly-Cys + H2O => L-cysteine + Glycine  (cytosol)
   Genes: g.3836.peg.2187 or g.3836.peg.516

Genes: g.3836.peg.2187, g.3836.peg.516